Model Exported from COBRA Toolbox (hongzhonglu/yeast_GEM_multi_omics_analysis): Glycerolipid metabolism (part 2 of 2)
Organism: Saccharomyces cerevisiae S288C
315 reactions and 24 genes.

reaction | equation | compartment | EC | gene rule | PMID
r_2309: glycerol-3-phosphate acyltransferase (16:1), ER membrane | 2 H+ + palmitoleoyl-CoA(4-) + glycerol 3-phosphate → coenzyme A + 1-acyl-sn-glycerol 3-phosphate (16:1) | cytoplasm | - | SCT1 [YBL011W] or GPT2 [YKR067W] | -
r_2334: 1-acyl-sn-glycerol-3-phosphate acyltransferase (1-16:1, 2-16:1), ER membrane | palmitoleoyl-CoA(4-) + 1-acyl-sn-glycerol 3-phosphate (16:1) → coenzyme A + phosphatidate (1-16:1, 2-16:1) | cytoplasm | - | ALE1 [YOR175C] | -
r_2346: PA phosphatase (1-16:1, 2-16:1), ER membrane | H2O + phosphatidate (1-16:1, 2-16:1) → 2 H+ + phosphate + diglyceride (1-16:1, 2-16:1) | cytoplasm | - | PAH1 [YMR165C] | -
r_2370: diacylglycerol acyltransferase (1-16:1, 2-16:1, 3-16:0), ER membrane | palmitoyl-CoA + diglyceride (1-16:1, 2-16:1) → coenzyme A + triglyceride (1-16:1, 2-16:1, 3-16:0) | cytoplasm | - | ARE1 [YCR048W] or ARE2 [YNR019W] or DGA1 [YOR245C] | -
r_2378: diacylglycerol acyltransferase (1-16:1, 2-16:1, 3-16:1), ER membrane | palmitoleoyl-CoA(4-) + diglyceride (1-16:1, 2-16:1) → coenzyme A + triglyceride (1-16:1, 2-16:1, 3-16:1) | cytoplasm | - | ARE1 [YCR048W] or ARE2 [YNR019W] or DGA1 [YOR245C] | -
r_2386: diacylglycerol acyltransferase (1-16:1, 2-16:1, 3-18:0), ER membrane | stearoyl-CoA + diglyceride (1-16:1, 2-16:1) → coenzyme A + triglyceride (1-16:1, 2-16:1, 3-18:0) | cytoplasm | - | ARE1 [YCR048W] or ARE2 [YNR019W] or DGA1 [YOR245C] | -
r_2394: diacylglycerol acyltransferase (1-16:1, 2-16:1, 3-18:1), ER membrane | oleoyl-CoA + diglyceride (1-16:1, 2-16:1) → coenzyme A + triglyceride (1-16:1, 2-16:1, 3-18:1) | cytoplasm | - | ARE1 [YCR048W] or ARE2 [YNR019W] or DGA1 [YOR245C] | -
r_2310: glycerol-3-phosphate acyltransferase (18:0), ER membrane | 2 H+ + stearoyl-CoA + glycerol 3-phosphate → coenzyme A + 1-acyl-sn-glycerol 3-phosphate (18:0) | cytoplasm | - | GPT2 [YKR067W] | -
r_2336: 1-acyl-sn-glycerol-3-phosphate acyltransferase (1-18:0, 2-16:1), ER membrane | palmitoleoyl-CoA(4-) + 1-acyl-sn-glycerol 3-phosphate (18:0) → coenzyme A + phosphatidate (1-18:0, 2-16:1) | cytoplasm | - | ALE1 [YOR175C] | -
r_2348: PA phosphatase (1-18:0, 2-16:1), ER membrane | H2O + phosphatidate (1-18:0, 2-16:1) → 2 H+ + phosphate + diglyceride (1-18:0, 2-16:1) | cytoplasm | - | PAH1 [YMR165C] | -
r_2372: diacylglycerol acyltransferase (1-18:0, 2-16:1, 3-16:0), ER membrane | palmitoyl-CoA + diglyceride (1-18:0, 2-16:1) → coenzyme A + triglyceride (1-18:0, 2-16:1, 3-16:0) | cytoplasm | - | ARE1 [YCR048W] or ARE2 [YNR019W] or DGA1 [YOR245C] | -
r_2380: diacylglycerol acyltransferase (1-18:0, 2-16:1, 3-16:1), ER membrane | palmitoleoyl-CoA(4-) + diglyceride (1-18:0, 2-16:1) → coenzyme A + triglyceride (1-18:0, 2-16:1, 3-16:1) | cytoplasm | - | ARE1 [YCR048W] or ARE2 [YNR019W] or DGA1 [YOR245C] | -
r_2388: diacylglycerol acyltransferase (1-18:0, 2-16:1, 3-18:0), ER membrane | stearoyl-CoA + diglyceride (1-18:0, 2-16:1) → coenzyme A + triglyceride (1-18:0, 2-16:1, 3-18:0) | cytoplasm | - | ARE1 [YCR048W] or ARE2 [YNR019W] or DGA1 [YOR245C] | -
r_2396: diacylglycerol acyltransferase (1-18:0, 2-16:1, 3-18:1), ER membrane | oleoyl-CoA + diglyceride (1-18:0, 2-16:1) → coenzyme A + triglyceride (1-18:0, 2-16:1, 3-18:1) | cytoplasm | - | ARE1 [YCR048W] or ARE2 [YNR019W] or DGA1 [YOR245C] | -
r_2311: glycerol-3-phosphate acyltransferase (18:1), ER membrane | 2 H+ + oleoyl-CoA + glycerol 3-phosphate → coenzyme A + 1-acyl-sn-glycerol 3-phosphate (18:1) | cytoplasm | - | GPT2 [YKR067W] | -
r_2338: 1-acyl-sn-glycerol-3-phosphate acyltransferase (1-18:1, 2-16:1), ER membrane | palmitoleoyl-CoA(4-) + 1-acyl-sn-glycerol 3-phosphate (18:1) → coenzyme A + phosphatidate (1-18:1, 2-16:1) | cytoplasm | - | ALE1 [YOR175C] | -
r_2350: PA phosphatase (1-18:1, 2-16:1), ER membrane | H2O + phosphatidate (1-18:1, 2-16:1) → 2 H+ + phosphate + diglyceride (1-18:1, 2-16:1) | cytoplasm | - | PAH1 [YMR165C] | -
r_2374: diacylglycerol acyltransferase (1-18:1, 2-16:1, 3-16:0), ER membrane | palmitoyl-CoA + diglyceride (1-18:1, 2-16:1) → coenzyme A + triglyceride (1-18:1, 2-16:1, 3-16:0) | cytoplasm | - | ARE1 [YCR048W] or ARE2 [YNR019W] or DGA1 [YOR245C] | -
r_2382: diacylglycerol acyltransferase (1-18:1, 2-16:1, 3-16:1), ER membrane | palmitoleoyl-CoA(4-) + diglyceride (1-18:1, 2-16:1) → coenzyme A + triglyceride (1-18:1, 2-16:1, 3-16:1) | cytoplasm | - | ARE1 [YCR048W] or ARE2 [YNR019W] or DGA1 [YOR245C] | -
r_2390: diacylglycerol acyltransferase (1-18:1, 2-16:1, 3-18:0), ER membrane | stearoyl-CoA + diglyceride (1-18:1, 2-16:1) → coenzyme A + triglyceride (1-18:1, 2-16:1, 3-18:0) | cytoplasm | - | ARE1 [YCR048W] or ARE2 [YNR019W] or DGA1 [YOR245C] | -
r_2398: diacylglycerol acyltransferase (1-18:1, 2-16:1, 3-18:1), ER membrane | oleoyl-CoA + diglyceride (1-18:1, 2-16:1) → coenzyme A + triglyceride (1-18:1, 2-16:1, 3-18:1) | cytoplasm | - | ARE1 [YCR048W] or ARE2 [YNR019W] or DGA1 [YOR245C] | -
r_2312: dihydroxyacetone phosphate acyltransferase (16:0), ER membrane | 2 H+ + palmitoyl-CoA + dihydroxyacetone phosphate → coenzyme A + acylglycerone phosphate (16:0) | cytoplasm | - | SCT1 [YBL011W] or GPT2 [YKR067W] | -
r_2313: dihydroxyacetone phosphate acyltransferase (16:1), ER membrane | 2 H+ + palmitoleoyl-CoA(4-) + dihydroxyacetone phosphate → coenzyme A + acylglycerone phosphate (16:1) | cytoplasm | - | SCT1 [YBL011W] or GPT2 [YKR067W] | -
r_2314: dihydroxyacetone phosphate acyltransferase (18:0), ER membrane | 2 H+ + stearoyl-CoA + dihydroxyacetone phosphate → coenzyme A + acylglycerone phosphate (18:0) | cytoplasm | - | GPT2 [YKR067W] | -
r_2315: dihydroxyacetone phosphate acyltransferase (18:1), ER membrane | 2 H+ + oleoyl-CoA + dihydroxyacetone phosphate → coenzyme A + acylglycerone phosphate (18:1) | cytoplasm | - | GPT2 [YKR067W] | -
r_2316: glycerol-3-phosphate acyltransferase (16:0), lipid particle | glycerol 3-phosphate + 2 H+ + palmitoyl-CoA → coenzyme A + 1-acyl-sn-glycerol 3-phosphate (16:0) | cytoplasm | - | GPT2 [YKR067W] | -
r_2340: 1-acyl-sn-glycerol-3-phosphate acyltransferase (1-16:0, 2-18:1), lipid particle | oleoyl-CoA + 1-acyl-sn-glycerol 3-phosphate (16:0) → coenzyme A + phosphatidate (1-16:0, 2-18:1) | cytoplasm | - | SLC1 [YDL052C] or TGL4 [YKR089C] or TGL5 [YOR081C] | -
r_2317: glycerol-3-phosphate acyltransferase (16:1), lipid particle | glycerol 3-phosphate + 2 H+ + palmitoleoyl-CoA(4-) → coenzyme A + 1-acyl-sn-glycerol 3-phosphate (16:1) | cytoplasm | - | GPT2 [YKR067W] | -
r_2341: 1-acyl-sn-glycerol-3-phosphate acyltransferase (1-16:1, 2-18:1), lipid particle | oleoyl-CoA + 1-acyl-sn-glycerol 3-phosphate (16:1) → coenzyme A + phosphatidate (1-16:1, 2-18:1) | cytoplasm | - | SLC1 [YDL052C] or TGL4 [YKR089C] or TGL5 [YOR081C] | -
r_2318: glycerol-3-phosphate acyltransferase (18:0), lipid particle | glycerol 3-phosphate + 2 H+ + stearoyl-CoA → coenzyme A + 1-acyl-sn-glycerol 3-phosphate (18:0) | cytoplasm | - | GPT2 [YKR067W] | -
r_2342: 1-acyl-sn-glycerol-3-phosphate acyltransferase (1-18:0, 2-18:1), lipid particle | oleoyl-CoA + 1-acyl-sn-glycerol 3-phosphate (18:0) → coenzyme A + phosphatidate (1-18:0, 2-18:1) | cytoplasm | - | SLC1 [YDL052C] or TGL4 [YKR089C] or TGL5 [YOR081C] | -
r_2319: glycerol-3-phosphate acyltransferase (18:1), lipid particle | glycerol 3-phosphate + 2 H+ + oleoyl-CoA → coenzyme A + 1-acyl-sn-glycerol 3-phosphate (18:1) | cytoplasm | - | GPT2 [YKR067W] | -
r_2343: 1-acyl-sn-glycerol-3-phosphate acyltransferase (1-18:1, 2-18:1), lipid particle | oleoyl-CoA + 1-acyl-sn-glycerol 3-phosphate (18:1) → coenzyme A + phosphatidate (1-18:1, 2-18:1) | cytoplasm | - | SLC1 [YDL052C] or TGL4 [YKR089C] or TGL5 [YOR081C] | -
r_2320: dihydroxyacetone phosphate acyltransferase (16:0), lipid particle | dihydroxyacetone phosphate + 2 H+ + palmitoyl-CoA → coenzyme A + acylglycerone phosphate (16:0) | cytoplasm | - | GPT2 [YKR067W] | -
r_2321: dihydroxyacetone phosphate acyltransferase (16:1), lipid particle | dihydroxyacetone phosphate + 2 H+ + palmitoleoyl-CoA(4-) → coenzyme A + acylglycerone phosphate (16:1) | cytoplasm | - | GPT2 [YKR067W] | -
r_2322: dihydroxyacetone phosphate acyltransferase (18:0), lipid particle | dihydroxyacetone phosphate + 2 H+ + stearoyl-CoA → coenzyme A + acylglycerone phosphate (18:0) | cytoplasm | - | GPT2 [YKR067W] | -
r_2323: dihydroxyacetone phosphate acyltransferase (18:1), lipid particle | dihydroxyacetone phosphate + 2 H+ + oleoyl-CoA → coenzyme A + acylglycerone phosphate (18:1) | cytoplasm | - | GPT2 [YKR067W] | -
r_2345: PA phosphatase (1-16:0, 2-18:1), ER membrane | H2O + phosphatidate (1-16:0, 2-18:1) → 2 H+ + phosphate + diglyceride (1-16:0, 2-18:1) | cytoplasm | - | PAH1 [YMR165C] | -
r_2369: diacylglycerol acyltransferase (1-16:0, 2-18:1, 3-16:0), ER membrane | palmitoyl-CoA + diglyceride (1-16:0, 2-18:1) → coenzyme A + triglyceride (1-16:0, 2-18:1, 3-16:0) | cytoplasm | - | ARE1 [YCR048W] or ARE2 [YNR019W] or DGA1 [YOR245C] | -
r_2377: diacylglycerol acyltransferase (1-16:0, 2-18:1, 3-16:1), ER membrane | palmitoleoyl-CoA(4-) + diglyceride (1-16:0, 2-18:1) → coenzyme A + triglyceride (1-16:0, 2-18:1, 3-16:1) | cytoplasm | - | ARE1 [YCR048W] or ARE2 [YNR019W] or DGA1 [YOR245C] | -
r_2385: diacylglycerol acyltransferase (1-16:0, 2-18:1, 3-18:0), ER membrane | stearoyl-CoA + diglyceride (1-16:0, 2-18:1) → coenzyme A + triglyceride (1-16:0, 2-18:1, 3-18:0) | cytoplasm | - | ARE1 [YCR048W] or ARE2 [YNR019W] or DGA1 [YOR245C] | -
r_2393: diacylglycerol acyltransferase (1-16:0, 2-18:1, 3-18:1), ER membrane | oleoyl-CoA + diglyceride (1-16:0, 2-18:1) → coenzyme A + triglyceride (1-16:0, 2-18:1, 3-18:1) | cytoplasm | - | ARE1 [YCR048W] or ARE2 [YNR019W] or DGA1 [YOR245C] | -
r_2347: PA phosphatase (1-16:1, 2-18:1), ER membrane | H2O + phosphatidate (1-16:1, 2-18:1) → 2 H+ + phosphate + diglyceride (1-16:1, 2-18:1) | cytoplasm | - | PAH1 [YMR165C] | -
r_2371: diacylglycerol acyltransferase (1-16:1, 2-18:1, 3-16:0), ER membrane | palmitoyl-CoA + diglyceride (1-16:1, 2-18:1) → coenzyme A + triglyceride (1-16:1, 2-18:1, 3-16:0) | cytoplasm | - | ARE1 [YCR048W] or ARE2 [YNR019W] or DGA1 [YOR245C] | -
r_2379: diacylglycerol acyltransferase (1-16:1, 2-18:1, 3-16:1), ER membrane | palmitoleoyl-CoA(4-) + diglyceride (1-16:1, 2-18:1) → coenzyme A + triglyceride (1-16:1, 2-18:1, 3-16:1) | cytoplasm | - | ARE1 [YCR048W] or ARE2 [YNR019W] or DGA1 [YOR245C] | -
r_2387: diacylglycerol acyltransferase (1-16:1, 2-18:1, 3-18:0), ER membrane | stearoyl-CoA + diglyceride (1-16:1, 2-18:1) → coenzyme A + triglyceride (1-16:1, 2-18:1, 3-18:0) | cytoplasm | - | ARE1 [YCR048W] or ARE2 [YNR019W] or DGA1 [YOR245C] | -
r_2395: diacylglycerol acyltransferase (1-16:1, 2-18:1, 3-18:1), ER membrane | oleoyl-CoA + diglyceride (1-16:1, 2-18:1) → coenzyme A + triglyceride (1-16:1, 2-18:1, 3-18:1) | cytoplasm | - | ARE1 [YCR048W] or ARE2 [YNR019W] or DGA1 [YOR245C] | -
r_2349: PA phosphatase (1-18:0, 2-18:1), ER membrane | H2O + phosphatidate (1-18:0, 2-18:1) → 2 H+ + phosphate + diglyceride (1-18:0, 2-18:1) | cytoplasm | - | PAH1 [YMR165C] | -
r_2373: diacylglycerol acyltransferase (1-18:0, 2-18:1, 3-16:0), ER membrane | palmitoyl-CoA + diglyceride (1-18:0, 2-18:1) → coenzyme A + triglyceride (1-18:0, 2-18:1, 3-16:0) | cytoplasm | - | ARE1 [YCR048W] or ARE2 [YNR019W] or DGA1 [YOR245C] | -
r_2381: diacylglycerol acyltransferase (1-18:0, 2-18:1, 3-16:1), ER membrane | palmitoleoyl-CoA(4-) + diglyceride (1-18:0, 2-18:1) → coenzyme A + triglyceride (1-18:0, 2-18:1, 3-16:1) | cytoplasm | - | ARE1 [YCR048W] or ARE2 [YNR019W] or DGA1 [YOR245C] | -
r_2389: diacylglycerol acyltransferase (1-18:0, 2-18:1, 3-18:0), ER membrane | stearoyl-CoA + diglyceride (1-18:0, 2-18:1) → coenzyme A + triglyceride (1-18:0, 2-18:1, 3-18:0) | cytoplasm | - | ARE1 [YCR048W] or ARE2 [YNR019W] or DGA1 [YOR245C] | -
r_2397: diacylglycerol acyltransferase (1-18:0, 2-18:1, 3-18:1), ER membrane | oleoyl-CoA + diglyceride (1-18:0, 2-18:1) → coenzyme A + triglyceride (1-18:0, 2-18:1, 3-18:1) | cytoplasm | - | ARE1 [YCR048W] or ARE2 [YNR019W] or DGA1 [YOR245C] | -
r_2351: PA phosphatase (1-18:1, 2-18:1), ER membrane | H2O + phosphatidate (1-18:1, 2-18:1) → 2 H+ + phosphate + diglyceride (1-18:1, 2-18:1) | cytoplasm | - | PAH1 [YMR165C] | -
r_2375: diacylglycerol acyltransferase (1-18:1, 2-18:1, 3-16:0), ER membrane | palmitoyl-CoA + diglyceride (1-18:1, 2-18:1) → coenzyme A + triglyceride (1-18:1, 2-18:1, 3-16:0) | cytoplasm | - | ARE1 [YCR048W] or ARE2 [YNR019W] or DGA1 [YOR245C] | -
r_2383: diacylglycerol acyltransferase (1-18:1, 2-18:1, 3-16:1), ER membrane | palmitoleoyl-CoA(4-) + diglyceride (1-18:1, 2-18:1) → coenzyme A + triglyceride (1-18:1, 2-18:1, 3-16:1) | cytoplasm | - | ARE1 [YCR048W] or ARE2 [YNR019W] or DGA1 [YOR245C] | -
r_2391: diacylglycerol acyltransferase (1-18:1, 2-18:1, 3-18:0), ER membrane | stearoyl-CoA + diglyceride (1-18:1, 2-18:1) → coenzyme A + triglyceride (1-18:1, 2-18:1, 3-18:0) | cytoplasm | - | ARE1 [YCR048W] or ARE2 [YNR019W] or DGA1 [YOR245C] | -
r_2399: diacylglycerol acyltransferase (1-18:1, 2-18:1, 3-18:1), ER membrane | oleoyl-CoA + diglyceride (1-18:1, 2-18:1) → coenzyme A + triglyceride (1-18:1, 2-18:1, 3-18:1) | cytoplasm | - | ARE1 [YCR048W] or ARE2 [YNR019W] or DGA1 [YOR245C] | -
r_3248: lysoPA phosphatase (16:0), Golgi membrane | H2O + 1-acyl-sn-glycerol 3-phosphate (16:0) → phosphate + 2 H+ + 1-monoglyceride (16:0) | cytoplasm | - | LPP1 [YDR503C] | -
r_3249: lysoPA phosphatase (16:1), Golgi membrane | H2O + 1-acyl-sn-glycerol 3-phosphate (16:1) → phosphate + 2 H+ + 1-monoglyceride (16:1) | cytoplasm | - | LPP1 [YDR503C] | -
r_3250: lysoPA phosphatase (18:0), Golgi membrane | H2O + 1-acyl-sn-glycerol 3-phosphate (18:0) → phosphate + 2 H+ + 1-monoglyceride (18:0) | cytoplasm | - | LPP1 [YDR503C] | -
r_3251: lysoPA phosphatase (18:1), Golgi membrane | H2O + 1-acyl-sn-glycerol 3-phosphate (18:1) → phosphate + 2 H+ + 1-monoglyceride (18:1) | cytoplasm | - | LPP1 [YDR503C] | -
r_3312: lysoPE (1-16:0) oleoyl-CoA acyltransferase, lipid particle | oleoyl-CoA + 1-acylglycerophosphoethanolamine (16:0) → coenzyme A + phosphatidylethanolamine (1-16:0, 2-18:1) | cytoplasm | - | TGL3 [YMR313C] | -
r_3313: lysoPE (1-16:1) oleoyl-CoA acyltransferase, lipid particle | oleoyl-CoA + 1-acylglycerophosphoethanolamine (16:1) → coenzyme A + phosphatidylethanolamine (1-16:1, 2-18:1) | cytoplasm | - | TGL3 [YMR313C] | -
r_3314: lysoPE (1-18:0) oleoyl-CoA acyltransferase, lipid particle | oleoyl-CoA + 1-acylglycerophosphoethanolamine (18:0) → coenzyme A + phosphatidylethanolamine (1-18:0, 2-18:1) | cytoplasm | - | TGL3 [YMR313C] | -
r_3315: lysoPE (1-18:1) oleoyl-CoA acyltransferase, lipid particle | oleoyl-CoA + 1-acylglycerophosphoethanolamine (18:1) → coenzyme A + phosphatidylethanolamine (1-18:1, 2-18:1) | cytoplasm | - | TGL3 [YMR313C] | -
r_3340: PA kinase (1-16:0, 2-16:1), vacuolar membrane | phosphatidate (1-16:0, 2-16:1) + H+ + ATP ⇌ ADP + 1,2-diacylglycerol 3-diphosphate (1-16:0, 2-16:1) | cytoplasm | - | - | -
r_3341: PA kinase (1-16:1, 2-16:1), vacuolar membrane | phosphatidate (1-16:1, 2-16:1) + H+ + ATP ⇌ ADP + 1,2-diacylglycerol 3-diphosphate (1-16:1, 2-16:1) | cytoplasm | - | - | -
r_3342: PA kinase (1-18:0, 2-16:1), vacuolar membrane | phosphatidate (1-18:0, 2-16:1) + H+ + ATP ⇌ ADP + 1,2-diacylglycerol 3-diphosphate (1-18:0, 2-16:1) | cytoplasm | - | - | -
r_3343: PA kinase (1-18:1, 2-16:1), vacuolar membrane | phosphatidate (1-18:1, 2-16:1) + H+ + ATP ⇌ ADP + 1,2-diacylglycerol 3-diphosphate (1-18:1, 2-16:1) | cytoplasm | - | - | -
r_3344: PA kinase (1-16:0, 2-18:1), vacuolar membrane | phosphatidate (1-16:0, 2-18:1) + H+ + ATP ⇌ ADP + 1,2-diacylglycerol 3-diphosphate (1-16:0, 2-18:1) | cytoplasm | - | - | -
r_3345: PA kinase (1-16:1, 2-18:1), vacuolar membrane | phosphatidate (1-16:1, 2-18:1) + H+ + ATP ⇌ ADP + 1,2-diacylglycerol 3-diphosphate (1-16:1, 2-18:1) | cytoplasm | - | - | -
r_3346: PA kinase (1-18:0, 2-18:1), vacuolar membrane | phosphatidate (1-18:0, 2-18:1) + H+ + ATP ⇌ ADP + 1,2-diacylglycerol 3-diphosphate (1-18:0, 2-18:1) | cytoplasm | - | - | -
r_3347: PA kinase (1-18:1, 2-18:1), vacuolar membrane | phosphatidate (1-18:1, 2-18:1) + H+ + ATP ⇌ ADP + 1,2-diacylglycerol 3-diphosphate (1-18:1, 2-18:1) | cytoplasm | - | - | -
r_4291: D-Glyceraldehyde:NAD+ oxidoreductase | D-glyceraldehyde + H2O + NAD ⇌ 2 H+ + NADH + D-Glycerate | cytoplasm | - | HFD1 [YMR110C] | -
r_4342: Glycerol-2-phosphate phosphohydrolase | H2O + glycerol 2-phosphate(2-) → glycerol + phosphate | cytoplasm | - | - | -
r_4435: glycerol-1-phosphate phosphohydrolase | H2O + glycerol 1-phosphate → glycerol + phosphate | cytoplasm | - | GPP1 [YIL053W] or GPP2 [YER062C] | -
r_2360: PA phosphatase (1-16:0, 2-16:1), Golgi membrane | phosphatidate (1-16:0, 2-16:1) + H2O → phosphate + diglyceride (1-16:0, 2-16:1) + 2 H+ | cytoplasm | - | LPP1 [YDR503C] | -
r_2361: PA phosphatase (1-16:0, 2-18:1), Golgi membrane | H2O + phosphatidate (1-16:0, 2-18:1) → phosphate + diglyceride (1-16:0, 2-18:1) + 2 H+ | cytoplasm | - | LPP1 [YDR503C] | -
r_2362: PA phosphatase (1-16:1, 2-16:1), Golgi membrane | H2O + phosphatidate (1-16:1, 2-16:1) → phosphate + diglyceride (1-16:1, 2-16:1) + 2 H+ | cytoplasm | - | LPP1 [YDR503C] | -
r_2363: PA phosphatase (1-16:1, 2-18:1), Golgi membrane | H2O + phosphatidate (1-16:1, 2-18:1) → phosphate + diglyceride (1-16:1, 2-18:1) + 2 H+ | cytoplasm | - | LPP1 [YDR503C] | -
r_2364: PA phosphatase (1-18:0, 2-16:1), Golgi membrane | H2O + phosphatidate (1-18:0, 2-16:1) → phosphate + diglyceride (1-18:0, 2-16:1) + 2 H+ | cytoplasm | - | LPP1 [YDR503C] | -
r_2365: PA phosphatase (1-18:0, 2-18:1), Golgi membrane | H2O + phosphatidate (1-18:0, 2-18:1) → phosphate + diglyceride (1-18:0, 2-18:1) + 2 H+ | cytoplasm | - | LPP1 [YDR503C] | -
r_2366: PA phosphatase (1-18:1, 2-16:1), Golgi membrane | H2O + phosphatidate (1-18:1, 2-16:1) → phosphate + diglyceride (1-18:1, 2-16:1) + 2 H+ | cytoplasm | - | LPP1 [YDR503C] | -
r_2367: PA phosphatase (1-18:1, 2-18:1), Golgi membrane | H2O + phosphatidate (1-18:1, 2-18:1) → phosphate + diglyceride (1-18:1, 2-18:1) + 2 H+ | cytoplasm | - | LPP1 [YDR503C] | -
r_2400: diacylglycerol acyltransferase (1-16:0, 2-16:1, 3-16:0), lipid particle | palmitoyl-CoA + diglyceride (1-16:0, 2-16:1) → coenzyme A + triglyceride (1-16:0, 2-16:1, 3-16:0) | cytoplasm | - | DGA1 [YOR245C] | -
r_3264: TAG lipase (1-16:0, 2-16:1, 3-16:0), lipid particle | triglyceride (1-16:0, 2-16:1, 3-16:0) + H2O → H+ + palmitate + diglyceride (1-16:0, 2-16:1) | cytoplasm | - | LDH1 [YBR204C] or TGL4 [YKR089C] or TGL3 [YMR313C] or TGL5 [YOR081C] or ATG15 [YCR068W] | -
r_2408: diacylglycerol acyltransferase (1-16:0, 2-16:1, 3-16:1), lipid particle | palmitoleoyl-CoA(4-) + diglyceride (1-16:0, 2-16:1) → coenzyme A + triglyceride (1-16:0, 2-16:1, 3-16:1) | cytoplasm | - | DGA1 [YOR245C] | -
r_3265: TAG lipase (1-16:0, 2-16:1, 3-16:1), lipid particle | triglyceride (1-16:0, 2-16:1, 3-16:1) + H2O → H+ + palmitoleate + diglyceride (1-16:0, 2-16:1) | cytoplasm | - | LDH1 [YBR204C] or TGL4 [YKR089C] or TGL3 [YMR313C] or TGL5 [YOR081C] | -
r_2416: diacylglycerol acyltransferase (1-16:0, 2-16:1, 3-18:0), lipid particle | stearoyl-CoA + diglyceride (1-16:0, 2-16:1) → coenzyme A + triglyceride (1-16:0, 2-16:1, 3-18:0) | cytoplasm | - | DGA1 [YOR245C] | -
r_3266: TAG lipase (1-16:0, 2-16:1, 3-18:0), lipid particle | triglyceride (1-16:0, 2-16:1, 3-18:0) + H2O → H+ + stearate + diglyceride (1-16:0, 2-16:1) | cytoplasm | - | LDH1 [YBR204C] or TGL4 [YKR089C] or TGL3 [YMR313C] or TGL5 [YOR081C] | -
r_2424: diacylglycerol acyltransferase (1-16:0, 2-16:1, 3-18:1), lipid particle | oleoyl-CoA + diglyceride (1-16:0, 2-16:1) → coenzyme A + triglyceride (1-16:0, 2-16:1, 3-18:1) | cytoplasm | - | DGA1 [YOR245C] | -
r_3267: TAG lipase (1-16:0, 2-16:1, 3-18:1), lipid particle | triglyceride (1-16:0, 2-16:1, 3-18:1) + H2O → H+ + oleate + diglyceride (1-16:0, 2-16:1) | cytoplasm | - | LDH1 [YBR204C] or TGL4 [YKR089C] or TGL3 [YMR313C] or TGL5 [YOR081C] | -
r_3296: DAG lipase (1-16:0, 2-16:1), lipid particle | diglyceride (1-16:0, 2-16:1) + H2O → H+ + palmitoleate + 1-monoglyceride (16:0) | cytoplasm | - | TGL3 [YMR313C] | -
r_3308: MAG lipase (1-16:0), lipid particle | H2O + 1-monoglyceride (16:0) → H+ + palmitate + glycerol | cytoplasm | - | YJU3 [YKL094W] | -
r_2401: diacylglycerol acyltransferase (1-16:0, 2-18:1, 3-16:0), lipid particle | palmitoyl-CoA + diglyceride (1-16:0, 2-18:1) → coenzyme A + triglyceride (1-16:0, 2-18:1, 3-16:0) | cytoplasm | - | DGA1 [YOR245C] | -
r_3280: TAG lipase (1-16:0, 2-18:1, 3-16:0), lipid particle | triglyceride (1-16:0, 2-18:1, 3-16:0) + H2O → H+ + palmitate + diglyceride (1-16:0, 2-18:1) | cytoplasm | - | LDH1 [YBR204C] or TGL4 [YKR089C] or TGL3 [YMR313C] or TGL5 [YOR081C] | -
r_2409: diacylglycerol acyltransferase (1-16:0, 2-18:1, 3-16:1), lipid particle | palmitoleoyl-CoA(4-) + diglyceride (1-16:0, 2-18:1) → coenzyme A + triglyceride (1-16:0, 2-18:1, 3-16:1) | cytoplasm | - | DGA1 [YOR245C] | -
r_3281: TAG lipase (1-16:0, 2-18:1, 3-16:1), lipid particle | triglyceride (1-16:0, 2-18:1, 3-16:1) + H2O → H+ + palmitoleate + diglyceride (1-16:0, 2-18:1) | cytoplasm | - | LDH1 [YBR204C] or TGL4 [YKR089C] or TGL3 [YMR313C] or TGL5 [YOR081C] | -
r_2417: diacylglycerol acyltransferase (1-16:0, 2-18:1, 3-18:0), lipid particle | stearoyl-CoA + diglyceride (1-16:0, 2-18:1) → coenzyme A + triglyceride (1-16:0, 2-18:1, 3-18:0) | cytoplasm | - | DGA1 [YOR245C] | -
r_3282: TAG lipase (1-16:0, 2-18:1, 3-18:0), lipid particle | triglyceride (1-16:0, 2-18:1, 3-18:0) + H2O → H+ + stearate + diglyceride (1-16:0, 2-18:1) | cytoplasm | - | LDH1 [YBR204C] or TGL4 [YKR089C] or TGL3 [YMR313C] or TGL5 [YOR081C] | -
r_2425: diacylglycerol acyltransferase (1-16:0, 2-18:1, 3-18:1), lipid particle | oleoyl-CoA + diglyceride (1-16:0, 2-18:1) → coenzyme A + triglyceride (1-16:0, 2-18:1, 3-18:1) | cytoplasm | - | DGA1 [YOR245C] | -
r_3283: TAG lipase (1-16:0, 2-18:1, 3-18:1), lipid particle | triglyceride (1-16:0, 2-18:1, 3-18:1) + H2O → H+ + oleate + diglyceride (1-16:0, 2-18:1) | cytoplasm | - | LDH1 [YBR204C] or TGL4 [YKR089C] or TGL3 [YMR313C] or TGL5 [YOR081C] | -
r_3300: DAG lipase (1-16:0, 2-18:1), lipid particle | diglyceride (1-16:0, 2-18:1) + H2O → H+ + oleate + 1-monoglyceride (16:0) | cytoplasm | - | TGL3 [YMR313C] | -
r_2402: diacylglycerol acyltransferase (1-16:1, 2-16:1, 3-16:0), lipid particle | palmitoyl-CoA + diglyceride (1-16:1, 2-16:1) → coenzyme A + triglyceride (1-16:1, 2-16:1, 3-16:0) | cytoplasm | - | DGA1 [YOR245C] | -
r_3268: TAG lipase (1-16:1, 2-16:1, 3-16:0), lipid particle | triglyceride (1-16:1, 2-16:1, 3-16:0) + H2O → H+ + palmitate + diglyceride (1-16:1, 2-16:1) | cytoplasm | - | LDH1 [YBR204C] or TGL4 [YKR089C] or TGL3 [YMR313C] or TGL5 [YOR081C] | -
r_2410: diacylglycerol acyltransferase (1-16:1, 2-16:1, 3-16:1), lipid particle | palmitoleoyl-CoA(4-) + diglyceride (1-16:1, 2-16:1) → coenzyme A + triglyceride (1-16:1, 2-16:1, 3-16:1) | cytoplasm | - | DGA1 [YOR245C] | -
r_3269: TAG lipase (1-16:1, 2-16:1, 3-16:1), lipid particle | triglyceride (1-16:1, 2-16:1, 3-16:1) + H2O → H+ + palmitoleate + diglyceride (1-16:1, 2-16:1) | cytoplasm | - | LDH1 [YBR204C] or TGL4 [YKR089C] or TGL3 [YMR313C] or TGL5 [YOR081C] | -
r_2418: diacylglycerol acyltransferase (1-16:1, 2-16:1, 3-18:0), lipid particle | stearoyl-CoA + diglyceride (1-16:1, 2-16:1) → coenzyme A + triglyceride (1-16:1, 2-16:1, 3-18:0) | cytoplasm | - | DGA1 [YOR245C] | -
r_3270: TAG lipase (1-16:1, 2-16:1, 3-18:0), lipid particle | triglyceride (1-16:1, 2-16:1, 3-18:0) + H2O → H+ + stearate + diglyceride (1-16:1, 2-16:1) | cytoplasm | - | LDH1 [YBR204C] or TGL4 [YKR089C] or TGL3 [YMR313C] or TGL5 [YOR081C] | -
r_2426: diacylglycerol acyltransferase (1-16:1, 2-16:1, 3-18:1), lipid particle | oleoyl-CoA + diglyceride (1-16:1, 2-16:1) → coenzyme A + triglyceride (1-16:1, 2-16:1, 3-18:1) | cytoplasm | - | DGA1 [YOR245C] | -
r_3271: TAG lipase (1-16:1, 2-16:1, 3-18:1), lipid particle | triglyceride (1-16:1, 2-16:1, 3-18:1) + H2O → H+ + oleate + diglyceride (1-16:1, 2-16:1) | cytoplasm | - | LDH1 [YBR204C] or TGL4 [YKR089C] or TGL3 [YMR313C] or TGL5 [YOR081C] | -
r_3297: DAG lipase (1-16:1, 2-16:1), lipid particle | diglyceride (1-16:1, 2-16:1) + H2O → H+ + palmitoleate + 1-monoglyceride (16:1) | cytoplasm | - | ATG15 [YCR068W] or TGL3 [YMR313C] | -
r_3309: MAG lipase (1-16:1), lipid particle | H2O + 1-monoglyceride (16:1) → H+ + palmitoleate + glycerol | cytoplasm | - | YJU3 [YKL094W] | -
r_2403: diacylglycerol acyltransferase (1-16:1, 2-18:1, 3-16:0), lipid particle | palmitoyl-CoA + diglyceride (1-16:1, 2-18:1) → coenzyme A + triglyceride (1-16:1, 2-18:1, 3-16:0) | cytoplasm | - | DGA1 [YOR245C] | -
r_3284: TAG lipase (1-16:1, 2-18:1, 3-16:0), lipid particle | triglyceride (1-16:1, 2-18:1, 3-16:0) + H2O → H+ + palmitate + diglyceride (1-16:1, 2-18:1) | cytoplasm | - | LDH1 [YBR204C] or TGL4 [YKR089C] or TGL3 [YMR313C] or TGL5 [YOR081C] | -
r_2411: diacylglycerol acyltransferase (1-16:1, 2-18:1, 3-16:1), lipid particle | palmitoleoyl-CoA(4-) + diglyceride (1-16:1, 2-18:1) → coenzyme A + triglyceride (1-16:1, 2-18:1, 3-16:1) | cytoplasm | - | DGA1 [YOR245C] | -
r_3285: TAG lipase (1-16:1, 2-18:1, 3-16:1), lipid particle | triglyceride (1-16:1, 2-18:1, 3-16:1) + H2O → H+ + palmitoleate + diglyceride (1-16:1, 2-18:1) | cytoplasm | - | LDH1 [YBR204C] or TGL4 [YKR089C] or TGL3 [YMR313C] or TGL5 [YOR081C] | -
r_2419: diacylglycerol acyltransferase (1-16:1, 2-18:1, 3-18:0), lipid particle | stearoyl-CoA + diglyceride (1-16:1, 2-18:1) → coenzyme A + triglyceride (1-16:1, 2-18:1, 3-18:0) | cytoplasm | - | DGA1 [YOR245C] | -
r_3286: TAG lipase (1-16:1, 2-18:1, 3-18:0), lipid particle | triglyceride (1-16:1, 2-18:1, 3-18:0) + H2O → H+ + stearate + diglyceride (1-16:1, 2-18:1) | cytoplasm | - | LDH1 [YBR204C] or TGL4 [YKR089C] or TGL3 [YMR313C] or TGL5 [YOR081C] | -
r_2427: diacylglycerol acyltransferase (1-16:1, 2-18:1, 3-18:1), lipid particle | oleoyl-CoA + diglyceride (1-16:1, 2-18:1) → coenzyme A + triglyceride (1-16:1, 2-18:1, 3-18:1) | cytoplasm | - | DGA1 [YOR245C] | -
r_3287: TAG lipase (1-16:1, 2-18:1, 3-18:1), lipid particle | triglyceride (1-16:1, 2-18:1, 3-18:1) + H2O → H+ + oleate + diglyceride (1-16:1, 2-18:1) | cytoplasm | - | LDH1 [YBR204C] or TGL4 [YKR089C] or TGL3 [YMR313C] or TGL5 [YOR081C] | -
r_3301: DAG lipase (1-16:1, 2-18:1), lipid particle | diglyceride (1-16:1, 2-18:1) + H2O → H+ + oleate + 1-monoglyceride (16:1) | cytoplasm | - | TGL3 [YMR313C] | -
r_2404: diacylglycerol acyltransferase (1-18:0, 2-16:1, 3-16:0), lipid particle | palmitoyl-CoA + diglyceride (1-18:0, 2-16:1) → coenzyme A + triglyceride (1-18:0, 2-16:1, 3-16:0) | cytoplasm | - | DGA1 [YOR245C] | -
r_3272: TAG lipase (1-18:0, 2-16:1, 3-16:0), lipid particle | triglyceride (1-18:0, 2-16:1, 3-16:0) + H2O → H+ + palmitate + diglyceride (1-18:0, 2-16:1) | cytoplasm | - | LDH1 [YBR204C] or TGL4 [YKR089C] or TGL3 [YMR313C] or TGL5 [YOR081C] | -
r_2412: diacylglycerol acyltransferase (1-18:0, 2-16:1, 3-16:1), lipid particle | palmitoleoyl-CoA(4-) + diglyceride (1-18:0, 2-16:1) → coenzyme A + triglyceride (1-18:0, 2-16:1, 3-16:1) | cytoplasm | - | DGA1 [YOR245C] | -
r_3273: TAG lipase (1-18:0, 2-16:1, 3-16:1), lipid particle | triglyceride (1-18:0, 2-16:1, 3-16:1) + H2O → H+ + palmitoleate + diglyceride (1-18:0, 2-16:1) | cytoplasm | - | LDH1 [YBR204C] or TGL4 [YKR089C] or TGL3 [YMR313C] or TGL5 [YOR081C] | -
r_2420: diacylglycerol acyltransferase (1-18:0, 2-16:1, 3-18:0), lipid particle | stearoyl-CoA + diglyceride (1-18:0, 2-16:1) → coenzyme A + triglyceride (1-18:0, 2-16:1, 3-18:0) | cytoplasm | - | DGA1 [YOR245C] | -
r_3274: TAG lipase (1-18:0, 2-16:1, 3-18:0), lipid particle | triglyceride (1-18:0, 2-16:1, 3-18:0) + H2O → H+ + stearate + diglyceride (1-18:0, 2-16:1) | cytoplasm | - | LDH1 [YBR204C] or TGL4 [YKR089C] or TGL3 [YMR313C] or TGL5 [YOR081C] | -
r_2428: diacylglycerol acyltransferase (1-18:0, 2-16:1, 3-18:1), lipid particle | oleoyl-CoA + diglyceride (1-18:0, 2-16:1) → coenzyme A + triglyceride (1-18:0, 2-16:1, 3-18:1) | cytoplasm | - | DGA1 [YOR245C] | -
r_3275: TAG lipase (1-18:0, 2-16:1, 3-18:1), lipid particle | triglyceride (1-18:0, 2-16:1, 3-18:1) + H2O → H+ + oleate + diglyceride (1-18:0, 2-16:1) | cytoplasm | - | LDH1 [YBR204C] or TGL4 [YKR089C] or TGL3 [YMR313C] or TGL5 [YOR081C] | -
r_3298: DAG lipase (1-18:0, 2-16:1), lipid particle | diglyceride (1-18:0, 2-16:1) + H2O → H+ + palmitoleate + 1-monoglyceride (18:0) | cytoplasm | - | TGL3 [YMR313C] | -
r_3310: MAG lipase (1-18:0), lipid particle | H2O + 1-monoglyceride (18:0) → H+ + stearate + glycerol | cytoplasm | - | YJU3 [YKL094W] | -
r_2405: diacylglycerol acyltransferase (1-18:0, 2-18:1, 3-16:0), lipid particle | palmitoyl-CoA + diglyceride (1-18:0, 2-18:1) → coenzyme A + triglyceride (1-18:0, 2-18:1, 3-16:0) | cytoplasm | - | DGA1 [YOR245C] | -
r_3288: TAG lipase (1-18:0, 2-18:1, 3-16:0), lipid particle | triglyceride (1-18:0, 2-18:1, 3-16:0) + H2O → H+ + palmitate + diglyceride (1-18:0, 2-18:1) | cytoplasm | - | LDH1 [YBR204C] or TGL4 [YKR089C] or TGL3 [YMR313C] or TGL5 [YOR081C] | -
r_2413: diacylglycerol acyltransferase (1-18:0, 2-18:1, 3-16:1), lipid particle | palmitoleoyl-CoA(4-) + diglyceride (1-18:0, 2-18:1) → coenzyme A + triglyceride (1-18:0, 2-18:1, 3-16:1) | cytoplasm | - | DGA1 [YOR245C] | -
r_3289: TAG lipase (1-18:0, 2-18:1, 3-16:1), lipid particle | triglyceride (1-18:0, 2-18:1, 3-16:1) + H2O → H+ + palmitoleate + diglyceride (1-18:0, 2-18:1) | cytoplasm | - | LDH1 [YBR204C] or TGL4 [YKR089C] or TGL3 [YMR313C] or TGL5 [YOR081C] | -
r_2421: diacylglycerol acyltransferase (1-18:0, 2-18:1, 3-18:0), lipid particle | stearoyl-CoA + diglyceride (1-18:0, 2-18:1) → coenzyme A + triglyceride (1-18:0, 2-18:1, 3-18:0) | cytoplasm | - | DGA1 [YOR245C] | -
r_3290: TAG lipase (1-18:0, 2-18:1, 3-18:0), lipid particle | triglyceride (1-18:0, 2-18:1, 3-18:0) + H2O → H+ + stearate + diglyceride (1-18:0, 2-18:1) | cytoplasm | - | LDH1 [YBR204C] or TGL4 [YKR089C] or TGL3 [YMR313C] or TGL5 [YOR081C] | -
r_2429: diacylglycerol acyltransferase (1-18:0, 2-18:1, 3-18:1), lipid particle | oleoyl-CoA + diglyceride (1-18:0, 2-18:1) → coenzyme A + triglyceride (1-18:0, 2-18:1, 3-18:1) | cytoplasm | - | DGA1 [YOR245C] | -
r_3291: TAG lipase (1-18:0, 2-18:1, 3-18:1), lipid particle | triglyceride (1-18:0, 2-18:1, 3-18:1) + H2O → H+ + oleate + diglyceride (1-18:0, 2-18:1) | cytoplasm | - | LDH1 [YBR204C] or TGL4 [YKR089C] or TGL3 [YMR313C] or TGL5 [YOR081C] | -
r_3302: DAG lipase (1-18:0, 2-18:1), lipid particle | diglyceride (1-18:0, 2-18:1) + H2O → H+ + oleate + 1-monoglyceride (18:0) | cytoplasm | - | TGL3 [YMR313C] | -
r_2406: diacylglycerol acyltransferase (1-18:1, 2-16:1, 3-16:0), lipid particle | palmitoyl-CoA + diglyceride (1-18:1, 2-16:1) → coenzyme A + triglyceride (1-18:1, 2-16:1, 3-16:0) | cytoplasm | - | DGA1 [YOR245C] | -
r_3276: TAG lipase (1-18:1, 2-16:1, 3-16:0), lipid particle | triglyceride (1-18:1, 2-16:1, 3-16:0) + H2O → H+ + palmitate + diglyceride (1-18:1, 2-16:1) | cytoplasm | - | LDH1 [YBR204C] or TGL4 [YKR089C] or TGL3 [YMR313C] or TGL5 [YOR081C] | -
r_2414: diacylglycerol acyltransferase (1-18:1, 2-16:1, 3-16:1), lipid particle | palmitoleoyl-CoA(4-) + diglyceride (1-18:1, 2-16:1) → coenzyme A + triglyceride (1-18:1, 2-16:1, 3-16:1) | cytoplasm | - | DGA1 [YOR245C] | -
r_3277: TAG lipase (1-18:1, 2-16:1, 3-16:1), lipid particle | triglyceride (1-18:1, 2-16:1, 3-16:1) + H2O → H+ + palmitoleate + diglyceride (1-18:1, 2-16:1) | cytoplasm | - | LDH1 [YBR204C] or TGL4 [YKR089C] or TGL3 [YMR313C] or TGL5 [YOR081C] | -
r_2422: diacylglycerol acyltransferase (1-18:1, 2-16:1, 3-18:0), lipid particle | stearoyl-CoA + diglyceride (1-18:1, 2-16:1) → coenzyme A + triglyceride (1-18:1, 2-16:1, 3-18:0) | cytoplasm | - | DGA1 [YOR245C] | -
r_3278: TAG lipase (1-18:1, 2-16:1, 3-18:0), lipid particle | triglyceride (1-18:1, 2-16:1, 3-18:0) + H2O → H+ + stearate + diglyceride (1-18:1, 2-16:1) | cytoplasm | - | LDH1 [YBR204C] or TGL4 [YKR089C] or TGL3 [YMR313C] or TGL5 [YOR081C] | -
r_2430: diacylglycerol acyltransferase (1-18:1, 2-16:1, 3-18:1), lipid particle | oleoyl-CoA + diglyceride (1-18:1, 2-16:1) → coenzyme A + triglyceride (1-18:1, 2-16:1, 3-18:1) | cytoplasm | - | DGA1 [YOR245C] | -
r_3279: TAG lipase (1-18:1, 2-16:1, 3-18:1), lipid particle | triglyceride (1-18:1, 2-16:1, 3-18:1) + H2O → H+ + oleate + diglyceride (1-18:1, 2-16:1) | cytoplasm | - | LDH1 [YBR204C] or TGL4 [YKR089C] or TGL3 [YMR313C] or TGL5 [YOR081C] | -
r_3299: DAG lipase (1-18:1, 2-16:1), lipid particle | diglyceride (1-18:1, 2-16:1) + H2O → H+ + palmitoleate + 1-monoglyceride (18:1) | cytoplasm | - | TGL3 [YMR313C] | -
r_3311: MAG lipase (1-18:1), lipid particle | H2O + 1-monoglyceride (18:1) → H+ + oleate + glycerol | cytoplasm | - | YJU3 [YKL094W] | -
r_2407: diacylglycerol acyltransferase (1-18:1, 2-18:1, 3-16:0), lipid particle | palmitoyl-CoA + diglyceride (1-18:1, 2-18:1) → coenzyme A + triglyceride (1-18:1, 2-18:1, 3-16:0) | cytoplasm | - | DGA1 [YOR245C] | -
r_3292: TAG lipase (1-18:1, 2-18:1, 3-16:0), lipid particle | triglyceride (1-18:1, 2-18:1, 3-16:0) + H2O → H+ + palmitate + diglyceride (1-18:1, 2-18:1) | cytoplasm | - | LDH1 [YBR204C] or TGL4 [YKR089C] or TGL3 [YMR313C] or TGL5 [YOR081C] | -
r_2415: diacylglycerol acyltransferase (1-18:1, 2-18:1, 3-16:1), lipid particle | palmitoleoyl-CoA(4-) + diglyceride (1-18:1, 2-18:1) → coenzyme A + triglyceride (1-18:1, 2-18:1, 3-16:1) | cytoplasm | - | DGA1 [YOR245C] | -
r_3293: TAG lipase (1-18:1, 2-18:1, 3-16:1), lipid particle | triglyceride (1-18:1, 2-18:1, 3-16:1) + H2O → H+ + palmitoleate + diglyceride (1-18:1, 2-18:1) | cytoplasm | - | LDH1 [YBR204C] or TGL4 [YKR089C] or TGL3 [YMR313C] or TGL5 [YOR081C] | -
r_2423: diacylglycerol acyltransferase (1-18:1, 2-18:1, 3-18:0), lipid particle | stearoyl-CoA + diglyceride (1-18:1, 2-18:1) → coenzyme A + triglyceride (1-18:1, 2-18:1, 3-18:0) | cytoplasm | - | DGA1 [YOR245C] | -
r_3294: TAG lipase (1-18:1, 2-18:1, 3-18:0), lipid particle | triglyceride (1-18:1, 2-18:1, 3-18:0) + H2O → H+ + stearate + diglyceride (1-18:1, 2-18:1) | cytoplasm | - | LDH1 [YBR204C] or TGL4 [YKR089C] or TGL3 [YMR313C] or TGL5 [YOR081C] | -
r_2431: diacylglycerol acyltransferase (1-18:1, 2-18:1, 3-18:1), lipid particle | oleoyl-CoA + diglyceride (1-18:1, 2-18:1) → coenzyme A + triglyceride (1-18:1, 2-18:1, 3-18:1) | cytoplasm | - | DGA1 [YOR245C] | -
r_3295: TAG lipase (1-18:1, 2-18:1, 3-18:1), lipid particle | triglyceride (1-18:1, 2-18:1, 3-18:1) + H2O → H+ + oleate + diglyceride (1-18:1, 2-18:1) | cytoplasm | - | LDH1 [YBR204C] or TGL4 [YKR089C] or TGL3 [YMR313C] or TGL5 [YOR081C] | -
r_3303: DAG lipase (1-18:1, 2-18:1), lipid particle | diglyceride (1-18:1, 2-18:1) + H2O → H+ + oleate + 1-monoglyceride (18:1) | cytoplasm | - | TGL3 [YMR313C] | -
r_3232: DGPP phosphatase (1-16:0, 2-16:1), Golgi membrane | H2O + 1,2-diacylglycerol 3-diphosphate (1-16:0, 2-16:1) → phosphatidate (1-16:0, 2-16:1) + phosphate + 2 H+ | cytoplasm | - | LPP1 [YDR503C] | -
r_3332: PA kinase (1-16:0, 2-16:1), Golgi membrane | phosphatidate (1-16:0, 2-16:1) + H+ + ATP ⇌ ADP + 1,2-diacylglycerol 3-diphosphate (1-16:0, 2-16:1) | cytoplasm | - | - | -
r_3233: DGPP phosphatase (1-16:1, 2-16:1), Golgi membrane | H2O + 1,2-diacylglycerol 3-diphosphate (1-16:1, 2-16:1) → phosphate + phosphatidate (1-16:1, 2-16:1) + 2 H+ | cytoplasm | - | LPP1 [YDR503C] | -
r_3333: PA kinase (1-16:1, 2-16:1), Golgi membrane | phosphatidate (1-16:1, 2-16:1) + H+ + ATP ⇌ ADP + 1,2-diacylglycerol 3-diphosphate (1-16:1, 2-16:1) | cytoplasm | - | - | -
r_3234: DGPP phosphatase (1-18:0, 2-16:1), Golgi membrane | H2O + 1,2-diacylglycerol 3-diphosphate (1-18:0, 2-16:1) → phosphate + phosphatidate (1-18:0, 2-16:1) + 2 H+ | cytoplasm | - | LPP1 [YDR503C] | -
r_3334: PA kinase (1-18:0, 2-16:1), Golgi membrane | phosphatidate (1-18:0, 2-16:1) + H+ + ATP ⇌ ADP + 1,2-diacylglycerol 3-diphosphate (1-18:0, 2-16:1) | cytoplasm | - | - | -
r_3235: DGPP phosphatase (1-18:1, 2-16:1), Golgi membrane | H2O + 1,2-diacylglycerol 3-diphosphate (1-18:1, 2-16:1) → phosphate + phosphatidate (1-18:1, 2-16:1) + 2 H+ | cytoplasm | - | LPP1 [YDR503C] | -
r_3335: PA kinase (1-18:1, 2-16:1), Golgi membrane | phosphatidate (1-18:1, 2-16:1) + H+ + ATP ⇌ ADP + 1,2-diacylglycerol 3-diphosphate (1-18:1, 2-16:1) | cytoplasm | - | - | -
r_3236: DGPP phosphatase (1-16:0, 2-18:1), Golgi membrane | H2O + 1,2-diacylglycerol 3-diphosphate (1-16:0, 2-18:1) → phosphate + phosphatidate (1-16:0, 2-18:1) + 2 H+ | cytoplasm | - | LPP1 [YDR503C] | -
r_3336: PA kinase (1-16:0, 2-18:1), Golgi membrane | phosphatidate (1-16:0, 2-18:1) + H+ + ATP ⇌ ADP + 1,2-diacylglycerol 3-diphosphate (1-16:0, 2-18:1) | cytoplasm | - | - | -
r_3237: DGPP phosphatase (1-16:1, 2-18:1), Golgi membrane | H2O + 1,2-diacylglycerol 3-diphosphate (1-16:1, 2-18:1) → phosphate + phosphatidate (1-16:1, 2-18:1) + 2 H+ | cytoplasm | - | LPP1 [YDR503C] | -
r_3337: PA kinase (1-16:1, 2-18:1), Golgi membrane | phosphatidate (1-16:1, 2-18:1) + H+ + ATP ⇌ ADP + 1,2-diacylglycerol 3-diphosphate (1-16:1, 2-18:1) | cytoplasm | - | - | -
r_3238: DGPP phosphatase (1-18:0, 2-18:1), Golgi membrane | H2O + 1,2-diacylglycerol 3-diphosphate (1-18:0, 2-18:1) → phosphate + phosphatidate (1-18:0, 2-18:1) + 2 H+ | cytoplasm | - | LPP1 [YDR503C] | -
r_3338: PA kinase (1-18:0, 2-18:1), Golgi membrane | phosphatidate (1-18:0, 2-18:1) + H+ + ATP ⇌ ADP + 1,2-diacylglycerol 3-diphosphate (1-18:0, 2-18:1) | cytoplasm | - | - | -
r_3239: DGPP phosphatase (1-18:1, 2-18:1), Golgi membrane | H2O + 1,2-diacylglycerol 3-diphosphate (1-18:1, 2-18:1) → phosphate + phosphatidate (1-18:1, 2-18:1) + 2 H+ | cytoplasm | - | LPP1 [YDR503C] | -
r_3339: PA kinase (1-18:1, 2-18:1), Golgi membrane | phosphatidate (1-18:1, 2-18:1) + H+ + ATP ⇌ ADP + 1,2-diacylglycerol 3-diphosphate (1-18:1, 2-18:1) | cytoplasm | - | - | -